One subsystem of AGORA2 Yersinia enterocolitica subsp palearctica 647 5307, a genome-scale metabolic model of Yersinia enterocolitica subsp palearctica 647 5307, version 2.01: 207 reactions and 71 genes (part 2 of 2).

- CTP + H+ + 1,2-diisotetradecanoyl-sn-glycerol 3-phosphate (12-methyl-tridecanoyl, iso-C14) => CDP-1,2-diisotetradecanoylglycerol (12-methyl-tridecanoyl, iso-C14) + Diphosphate in the cytosol. isotetradecanoyl-phosphatidate cytidylyltransferase (EC 2.7.7.41), encoded by WP_005164047.1 or YEPA_RS10125.
- CDP-1,2-diisotetradecanoylglycerol (12-methyl-tridecanoyl, iso-C14) + Glycerol 3-phosphate => CMP + H+ + Phosphatidylglycerophosphate (12-methyltridecanoyl, iso-C14) in the cytosol. isotetradecanoyl-CDPdiacylglycerolsn-glycerol-3-phosphate 3-phosphatidyltransferase (EC 2.7.8.5), encoded by WP_005160174.1_B or YEPA_RS00020 or YEPA_RS05285 or WP_005160174.1_A.
- H2O + Phosphatidylglycerophosphate (12-methyltridecanoyl, iso-C14) => Phosphatidylglycerol (12-methyltridecanoyl, iso-C14) + phosphate in the cytosol. isotetradecanoyl-Phosphatidylglycerophosphate phosphohydrolase (EC 3.1.3.27), encoded by (WP_005166509.1 or YEPA_RS16945) or (YEPA_RS11540 or WP_005165842.1).
- CDP-1,2-diisotetradecanoylglycerol (12-methyl-tridecanoyl, iso-C14) + L-serine => CMP + H+ + Phosphatidylserine (12-methyl-tridecanoyl, iso-C14) in the cytosol. isotetradecanoyl-CDPdiacylglycerol-serine O-phosphatidyltransferase (EC 2.7.8.8), encoded by YEPA_RS17450.
- H+ + Phosphatidylserine (12-methyl-tridecanoyl, iso-C14) => CO2 + Phosphatidylethanolamine (12-methyl-tridecanoyl, iso-C14) in the cytosol. isotetradecanoyl-phosphatidylserine decarboxylase (EC 4.1.1.65), encoded by YEPA_RS07770 or WP_005156446.1.
- Glycerol 3-phosphate + H+ + fa3coa,Iso-C15:0 CoA Isopentadecanoyl-CoA => 1-isopentadecanoyl-sn-glycerol 3-phosphate (13-methyl-tetradecanoyl, iso-C15) + CoA in the cytosol. isopentadecanoyl-glycerol-3-phosphate O-acyltransferase (EC 2.3.1.15), encoded by (YEPA_RS20095 or WP_005160822.1) or (YEPA_RS13885 and YEPA_RS18930).
- 1-isopentadecanoyl-sn-glycerol 3-phosphate (13-methyl-tetradecanoyl, iso-C15) + fa3coa,Iso-C15:0 CoA Isopentadecanoyl-CoA => CoA + H+ + 1,2-diisopentadecanoyl-sn-glycerol 3-phosphate (13-methyl-tetradecanoyl, iso-C15) in the cytosol. isopentadecanoyl-1-acylglycerol-3-phosphate O-acyltransferase (EC 2.3.1.51), encoded by YEPA_RS18805 or WP_005160762.1.
- CTP + H+ + 1,2-diisopentadecanoyl-sn-glycerol 3-phosphate (13-methyl-tetradecanoyl, iso-C15) => CDP-1,2-diisopentadecanoylglycerol (13-methyl-tetradecanoyl, iso-C15) + Diphosphate in the cytosol. isopentadecanoyl-phosphatidate cytidylyltransferase (EC 2.7.7.41), encoded by YEPA_RS10125 or WP_005164047.1.
- CDP-1,2-diisopentadecanoylglycerol (13-methyl-tetradecanoyl, iso-C15) + Glycerol 3-phosphate => CMP + H+ + Phosphatidylglycerophosphate (13-methyltetradecanoyl, iso-C15) in the cytosol. isopentadecanoyl-CDPdiacylglycerolsn-glycerol-3-phosphate 3-phosphatidyltransferase (EC 2.7.8.5), encoded by YEPA_RS05285 or WP_005160174.1_A or WP_005160174.1_B or YEPA_RS00020.
- H2O + Phosphatidylglycerophosphate (13-methyltetradecanoyl, iso-C15) => Phosphatidylglycerol (13-methyltetradecanoyl, iso-C15) + phosphate in the cytosol. isopentadecanoyl-Phosphatidylglycerophosphate phosphohydrolase (EC 3.1.3.27), encoded by (YEPA_RS16945 or WP_005166509.1) or (WP_005165842.1 or YEPA_RS11540).
- CDP-1,2-diisopentadecanoylglycerol (13-methyl-tetradecanoyl, iso-C15) + L-serine => CMP + H+ + Phosphatidylserine (13-methyl-tetradecanoyl, iso-C15) in the cytosol. isopentadecanoyl-CDPdiacylglycerol-serine O-phosphatidyltransferase (EC 2.7.8.8), encoded by YEPA_RS17450.
- H+ + Phosphatidylserine (13-methyl-tetradecanoyl, iso-C15) => CO2 + Phosphatidylethanolamine (13-methyl-tetradecanoyl, iso-C15) in the cytosol. isopentadecanoyl-phosphatidylserine decarboxylase (EC 4.1.1.65), encoded by YEPA_RS07770 or WP_005156446.1.
- Glycerol 3-phosphate + H+ + fa6coa,Iso-C16:0 CoA Isohexadecanoyl-CoA => 1-isohexadecanoyl-sn-glycerol 3-phosphate (14-methyl-pentadecanoyl, iso-C16) + CoA in the cytosol. isohexadecanoyl-glycerol-3-phosphate O-acyltransferase (EC 2.3.1.15), encoded by (YEPA_RS20095 or WP_005160822.1) or (YEPA_RS13885 and YEPA_RS18930).
- 1-isohexadecanoyl-sn-glycerol 3-phosphate (14-methyl-pentadecanoyl, iso-C16) + fa6coa,Iso-C16:0 CoA Isohexadecanoyl-CoA => CoA + H+ + 1,2-diisohexadecanoyl-sn-glycerol 3-phosphate (14-methyl-pentadecanoyl, iso-C16) in the cytosol. isohexadecanoyl-1-acylglycerol-3-phosphate O-acyltransferase (EC 2.3.1.51), encoded by YEPA_RS18805 or WP_005160762.1.
- CTP + H+ + 1,2-diisohexadecanoyl-sn-glycerol 3-phosphate (14-methyl-pentadecanoyl, iso-C16) => CDP-1,2-diisohexadecanoylglycerol (14-methyl-pentadecanoyl, iso-C16) + Diphosphate in the cytosol. isohexadecanoyl-phosphatidate cytidylyltransferase (EC 2.7.7.41), encoded by YEPA_RS10125 or WP_005164047.1.
- CDP-1,2-diisohexadecanoylglycerol (14-methyl-pentadecanoyl, iso-C16) + Glycerol 3-phosphate => CMP + H+ + Phosphatidylglycerophosphate (14-methylpentadecanoyl, iso-C16) in the cytosol. isohexadecanoyl-CDPdiacylglycerolsn-glycerol-3-phosphate 3-phosphatidyltransferase (EC 2.7.8.5), encoded by YEPA_RS05285 or WP_005160174.1_A or WP_005160174.1_B or YEPA_RS00020.
- H2O + Phosphatidylglycerophosphate (14-methylpentadecanoyl, iso-C16) => Phosphatidylglycerol (14-methylpentadecanoyl, iso-C16) + phosphate in the cytosol. isohexadecanoyl-Phosphatidylglycerophosphate phosphohydrolase (EC 3.1.3.27), encoded by (YEPA_RS16945 or WP_005166509.1) or (WP_005165842.1 or YEPA_RS11540).
- CDP-1,2-diisohexadecanoylglycerol (14-methyl-pentadecanoyl, iso-C16) + L-serine => CMP + H+ + Phosphatidylserine (14-methyl-pentadecanoyl, iso-C16) in the cytosol. isohexadecanoyl-CDPdiacylglycerol-serine O-phosphatidyltransferase (EC 2.7.8.8), encoded by YEPA_RS17450.
- H+ + Phosphatidylserine (14-methyl-pentadecanoyl, iso-C16) => CO2 + Phosphatidylethanolamine (14-methyl-pentadecanoyl, iso-C16) in the cytosol. isohexadecanoyl-phosphatidylserine decarboxylase (EC 4.1.1.65), encoded by WP_005156446.1 or YEPA_RS07770.
- Glycerol 3-phosphate + fa11coa, Iso-C17:0 CoA Isoheptadecanoyl-CoA => 1-isoheptadecanoyl-sn-glycerol 3-phosphate (15-methyl-hexadecanoyl, iso-C17) + CoA in the cytosol. isoheptadecanoyl-glycerol-3-phosphate O-acyltransferase (EC 2.3.1.15), encoded by (WP_005160822.1 or YEPA_RS20095) or (YEPA_RS13885 and YEPA_RS18930).
- 1-isoheptadecanoyl-sn-glycerol 3-phosphate (15-methyl-hexadecanoyl, iso-C17) + fa11coa, Iso-C17:0 CoA Isoheptadecanoyl-CoA => CoA + 1,2-diisoheptadecanoyl-sn-glycerol 3-phosphate (15-methyl-hexadecanoyl, iso-C17) in the cytosol. isoheptadecanoyl-1-acylglycerol-3-phosphate O-acyltransferase (EC 2.3.1.51), encoded by WP_005160762.1 or YEPA_RS18805.
- CTP + H+ + 1,2-diisoheptadecanoyl-sn-glycerol 3-phosphate (15-methyl-hexadecanoyl, iso-C17) => CDP-1,2-diisoheptadecanoylglycerol (15-methyl-hexadecanoyl, iso-C17) + Diphosphate in the cytosol. isoheptadecanoyl-phosphatidate cytidylyltransferase (EC 2.7.7.41), encoded by WP_005164047.1 or YEPA_RS10125.
- CDP-1,2-diisoheptadecanoylglycerol (15-methyl-hexadecanoyl, iso-C17) + Glycerol 3-phosphate => CMP + H+ + Phosphatidylglycerophosphate (15-methyl-hexadecanoyl, iso-C17) in the cytosol. isoheptadecanoyl-CDPdiacylglycerolsn-glycerol-3-phosphate 3-phosphatidyltransferase (EC 2.7.8.5), encoded by WP_005160174.1_B or YEPA_RS00020 or YEPA_RS05285 or WP_005160174.1_A.
- H2O + Phosphatidylglycerophosphate (15-methyl-hexadecanoyl, iso-C17) => Phosphatidylglycerol (15-methyl-hexadecanoyl, iso-C17) + phosphate in the cytosol. isoheptadecanoyl-Phosphatidylglycerophosphate phosphohydrolase (EC 3.1.3.27), encoded by (YEPA_RS16945 or WP_005166509.1) or (YEPA_RS11540 or WP_005165842.1).
- CDP-1,2-diisoheptadecanoylglycerol (15-methyl-hexadecanoyl, iso-C17) + L-serine => CMP + H+ + Phosphatidylserine (15-methyl-hexadecanoyl, iso-C17) in the cytosol. isoheptadecanoyl-CDPdiacylglycerol-serine O-phosphatidyltransferase (EC 2.7.8.8), encoded by YEPA_RS17450.
- H+ + Phosphatidylserine (15-methyl-hexadecanoyl, iso-C17) => CO2 + Phosphatidylethanolamine (15-methyl-hexadecanoyl, iso-C17) in the cytosol. isoheptadecanoyl-phosphatidylserine decarboxylase (EC 4.1.1.65), encoded by YEPA_RS07770 or WP_005156446.1.
- Glycerol 3-phosphate + NAD+ <=> Dihydroxyacetone phosphate + H+ + NADH in the cytosol. Glycerol-3-Phosphate Dehydrogenase (NAD) (EC 1.1.1.94), encoded by YEPA_RS01170 or YEPA_RS01170.
- Dihydroxyacetone phosphate + H2O => glycerone + phosphate in the cytosol. Alkaline Phosphatase (EC 3.1.3.1), encoded by (YEPA_RS03345 or YEPA_RS11830 or WP_005160894.1) or WP_005161096.1.
- Acyl coenzyme A + Dihydroxyacetone phosphate <=> 1-acylglycerone 3-phosphate(2-) + CoA + H+ in the cytosol. Acyl-CoA:glycerone-phosphate O-acyltransferase, encoded by YEPA_RS20200 or WP_005165464.1.
- Glycerol 3-phosphate + NADP+ => Dihydroxyacetone phosphate + H+ + NADPH in the cytosol. glycerol-3-phosphate dehydrogenase (NADP) (EC 1.1.1.94), encoded by YEPA_RS01170 or YEPA_RS01170.
- Glycerol 3-phosphate + Ubiquinone-8 => Dihydroxyacetone phosphate + Ubiquinol-8 in the cytosol. glycerol-3-phosphate dehydrogenase (ubiquinone-8) (EC 1.1.99.5), encoded by (WP_005163970.1 or YEPA_RS00380) and unknown gene.
- Glycerol 3-phosphate + Menaquinone 8 => Dihydroxyacetone phosphate + Menaquinol 8 in the cytosol. glycerol-3-phosphate dehydrogenase (menaquinone-8) (EC 1.1.99.5), encoded by (YEPA_RS00380 or WP_005163970.1) and unknown gene.
- 2-Demethylmenaquinone 8 + Glycerol 3-phosphate => 2-Demethylmenaquinol 8 + Dihydroxyacetone phosphate in the cytosol. glycerol-3-phosphate dehydrogenase (demethylmenaquinone-8) (EC 1.1.99.5), encoded by (WP_005163970.1 or YEPA_RS00380) and unknown gene.
- FAD + Glycerol 3-phosphate => Dihydroxyacetone phosphate + FADH2 in the cytosol. glycerol 3 phosphate dehydrogenase FAD irreversible, encoded by YEPA_RS00380 or WP_005163970.1.
- Glycerophosphodiester + H2O <=> Glycerol 3-phosphate + H+ + alcohol in the cytosol. Glycerophosphodiester glycerophosphohydrolase, encoded by WP_038891716.1 or WP_005161306.1.
- CDP-1,2-ditetradecanoylglycerol + L-serine => CMP + H+ + phosphatidylserine (ditetradecanoyl, n-C14:0) in the cytosol. Phosphatidylserine syntase (n-C14:0) (EC 2.7.8.8), encoded by YEPA_RS17450.
- H+ + phosphatidylserine (ditetradecanoyl, n-C14:0) => CO2 + phosphatidylethanolamine (ditetradecanoyl, n-C14:0) in the cytosol. Phosphatidylserine decarboxylase (n-C14:0) (EC 4.1.1.65), encoded by WP_005156446.1 or YEPA_RS07770.
- N-Acyl-L-amino acid + H2O <=> R total + H+ + L-2-Amino acid in the cytosol. N-Acyl-L-amino-acid amidohydrolase, encoded by WP_005165671.1.
- ATP + CoA + Pimelate => AMP + Pimeloyl-CoA + Diphosphate in the cytosol. 6-carboxyhexanoate-CoA ligase (EC 6.2.1.14), no gene assigned.
- choline phosphate(1-) + CTP + H+ => CDPcholine + Diphosphate in the cytosol. Choline Phosphate Cytididyltransferase (EC 2.7.7.15), encoded by WP_071598600.1.
- 1-Alkenyl-2-acylglycerol + CDPcholine <=> Choline plasmalogen + CMP + H+ in the cytosol. CDPcholine:1-alkenyl-2-acylglycerol cholinephosphotransferase, encoded by WP_005157619.1.
- CTP + H+ + N-Trimethyl-2-aminoethylphosphonate => CMP-N-trimethyl-2-aminoethylphosphonate + Diphosphate in the cytosol. Choline-Phosphate Cytidylyltransferase (EC 2.7.7.15), encoded by WP_071598600.1.
- 1,2-Diacyl-sn-glycerol (didodecanoyl, n-C12:0) + ATP => ADP + H+ + 1,2-didodecanoyl-sn-glycerol 3-phosphate in the cytosol. diacylglycerol kinase (n-C12:0) (EC 2.7.1.107), encoded by WP_005165710.1 or YEPA_RS20090.
- 1,2-Diacyl-sn-glycerol (ditetradecanoyl, n-C14:0) + ATP => ADP + H+ + 1,2-ditetradecanoyl-sn-glycerol 3-phosphate in the cytosol. diacylglycerol kinase (n-C14:0) (EC 2.7.1.107), encoded by WP_005165710.1 or YEPA_RS20090.
- 1,2-Diacyl-sn-glycerol (ditetradec-7-enoyl, n-C14:1) + ATP => ADP + H+ + 1,2-ditetradec-7-enoyl-sn-glycerol 3-phosphate in the cytosol. diacylglycerol kinase (n-C14:1) (EC 2.7.1.107), encoded by WP_005165710.1 or YEPA_RS20090.
- 1,2-Diacyl-sn-glycerol (dihexadecanoyl, n-C16:0) + ATP => ADP + H+ + 1,2-dihexadecanoyl-sn-glycerol 3-phosphate in the cytosol. diacylglycerol kinase (n-C16:0) (EC 2.7.1.107), encoded by WP_005165710.1 or YEPA_RS20090.
- 1,2-Diacyl-sn-glycerol (dihexadec-9-enoyl, n-C16:1) + ATP => ADP + H+ + 1,2-dihexadec-9-enoyl-sn-glycerol 3-phosphate in the cytosol. diacylglycerol kinase (n-C16:1) (EC 2.7.1.107), encoded by YEPA_RS20090 or WP_005165710.1.
- 1,2-Diacyl-sn-glycerol (dioctadecanoyl, n-C18:0) + ATP => ADP + H+ + 1,2-dioctadecanoyl-sn-glycerol 3-phosphate in the cytosol. diacylglycerol kinase (n-C18:0) (EC 2.7.1.107), encoded by YEPA_RS20090 or WP_005165710.1.
- 1,2-Diacyl-sn-glycerol (dioctadec-11-enoyl, n-C18:1) + ATP => ADP + H+ + 1,2-dioctadec-11-enoyl-sn-glycerol 3-phosphate in the cytosol. diacylglycerol kinase (n-C18:1) (EC 2.7.1.107), encoded by WP_005165710.1 or YEPA_RS20090.
- (2-Aminoethyl)phosphonate + CTP + H+ => CMP-2-aminoethylphosphonate + Diphosphate in the cytosol. Ethanolamine-Phosphate Cytidylyltransferase (EC 2.7.7.14), encoded by YEPA_RS16255.
- Glycerol 1,2-cyclic phosphate + H2O <=> DL-Glyceryl 1-phosphate in the cytosol. Glycerol 1,2-cyclic phosphate 2-glycerophosphohydrolase, encoded by WP_005161306.1 or WP_038891716.1.
- sn-Glycero-3-phosphocholine + H2O => Choline + Glycerol 3-phosphate + H+ in the cytosol. Glycerophosphodiester Phosphodiesterase (Glycerophosphocholine) (EC 3.1.4.2, 3.1.4.46), encoded by (WP_005163903.1 or WP_005163980.1 or YEPA_RS05595 or YEPA_RS00215 or YEPA_RS17215) or YEPA_RS00395 or (WP_005161306.1 or WP_038891716.1).
- Choline + NADP+ <=> betaine aldehyde + H+ + NADPH in the cytosol. Choline dehydrogenase (NADP), encoded by YEPA_RS11335 or WP_005159767.1.
- cholesterol + Phosphatidylcholine => lysophosphatidylcholine + cholesterol ester in the cytosol. Phosphatidylcholine:Sterol O-Acyltransferase (EC 2.3.1.43), encoded by YEPA_RS15595 or WP_005158954.1.
- 2-Acyl-Sn-Glycero-3-Phosphocholine <=> lysophosphatidylcholine in the cytosol. Lysolecithin 2,3-acylmutase, encoded by YEPA_RS08090 or WP_005156280.1.
- 1,2-Dianteisoheptadecanoyl-sn-glycerol + ATP => ADP + H+ + 1,2-dianteisoheptadecanoyl-sn-glycerol 3-phosphate (14-methyl-hexadecanoyl, anteiso-C17) in the cytosol. anteisoheptadecanoyl-Diacylglycerol kinase (EC 2.7.1.107), encoded by WP_005165710.1 or YEPA_RS20090.
- 1,2-Dianteisopentadecanoyl-sn-glycerol + ATP => ADP + H+ + 1,2-dianteisopentadecanoyl-sn-glycerol 3-phosphate (12-methyl-tetradecanoyl, anteiso-C15) in the cytosol. anteisopentadecanoyl-Diacylglycerol kinase (EC 2.7.1.107), encoded by YEPA_RS20090 or WP_005165710.1.
- 1,2-Diisoheptadecanoyl-sn-glycerol + ATP => ADP + H+ + 1,2-diisoheptadecanoyl-sn-glycerol 3-phosphate (15-methyl-hexadecanoyl, iso-C17) in the cytosol. isoheptadecanoyl-Diacylglycerol kinase (EC 2.7.1.107), encoded by WP_005165710.1 or YEPA_RS20090.
- 1,2-Diisohexadecanoyl-sn-glycerol + ATP => ADP + H+ + 1,2-diisohexadecanoyl-sn-glycerol 3-phosphate (14-methyl-pentadecanoyl, iso-C16) in the cytosol. isohexadecanoyl-Diacylglycerol kinase (EC 2.7.1.107), encoded by WP_005165710.1 or YEPA_RS20090.
- 1,2-Diisopentadecanoyl-sn-glycerol + ATP => ADP + H+ + 1,2-diisopentadecanoyl-sn-glycerol 3-phosphate (13-methyl-tetradecanoyl, iso-C15) in the cytosol. isopentadecanoyl-Diacylglycerol kinase (EC 2.7.1.107), encoded by WP_005165710.1 or YEPA_RS20090.
- 1,2-Diisotetradecanoyl-sn-glycerol + ATP => ADP + H+ + 1,2-diisotetradecanoyl-sn-glycerol 3-phosphate (12-methyl-tridecanoyl, iso-C14) in the cytosol. isotetradecanoyl-Diacylglycerol kinase (EC 2.7.1.107), encoded by YEPA_RS20090 or WP_005165710.1.
- 1-Acyl-sn-glycero-3-phosphoethanolamine (n-C12:0) + H2O => laurate + sn-Glycero-3-phosphoethanolamine + H+ in the cytosol. Lysophospholipase L1 (2-acylglycerophosphoethanolamine, n-C12:0) (EC 3.1.1.5), encoded by YEPA_RS00405 or WP_005166224.1.
- sn-Glycero-3-phosphoethanolamine + H2O => Ethanolamine + Glycerol 3-phosphate + H+ in the cytosol. Glycerophosphodiester phosphodiesterase (Glycerophosphoethanolamine) (EC 3.1.4.46), encoded by (WP_005163980.1 or WP_005163903.1 or YEPA_RS17215 or YEPA_RS05595 or YEPA_RS00215) or YEPA_RS00395 or (WP_005161306.1 or WP_038891716.1).
- 1-Acyl-sn-glycero-3-phosphoethanolamine (n-C14:0) + H2O => sn-Glycero-3-phosphoethanolamine + H+ + tetradecanoate (n-C14:0) in the cytosol. Lysophospholipase L1 (2-acylglycerophosphoethanolamine, n-C14:0) (EC 3.1.1.5), encoded by YEPA_RS00405 or WP_005166224.1.
- 1-Acyl-sn-glycero-3-phosphoethanolamine (n-C14:1) + H2O => sn-Glycero-3-phosphoethanolamine + H+ + tetradecenoate (n-C14:1) in the cytosol. Lysophospholipase L1 (2-acylglycerophosphoethanolamine, n-C14:1) (EC 3.1.1.5), encoded by YEPA_RS00405 or WP_005166224.1.
- 1-Acyl-sn-glycero-3-phosphoethanolamine (n-C16:0) + H2O => sn-Glycero-3-phosphoethanolamine + H+ + Hexadecanoate (n-C16:0) in the cytosol. Lysophospholipase L1 (2-acylglycerophosphoethanolamine, n-C16:0) (EC 3.1.1.5), encoded by YEPA_RS00405 or WP_005166224.1.
- 1-Acyl-sn-glycero-3-phosphoethanolamine (n-C16:1) + H2O => sn-Glycero-3-phosphoethanolamine + H+ + Hexadecenoate (n-C16:1) in the cytosol. Lysophospholipase L1 (2-acylglycerophosphoethanolamine, n-C16:1) (EC 3.1.1.5), encoded by YEPA_RS00405 or WP_005166224.1.
- 1-Acyl-sn-glycero-3-phosphoethanolamine (n-C18:0) + H2O => sn-Glycero-3-phosphoethanolamine + H+ + octadecanoate (n-C18:0) in the cytosol. Lysophospholipase L1 (2-acylglycerophosphoethanolamine, n-C18:0) (EC 3.1.1.5), encoded by WP_005166224.1 or YEPA_RS00405.
- 1-Acyl-sn-glycero-3-phosphoethanolamine (n-C18:1) + H2O => sn-Glycero-3-phosphoethanolamine + H+ + octadecenoate (n-C18:1) in the cytosol. Lysophospholipase L1 (2-acylglycerophosphoethanolamine, n-C18:1) (EC 3.1.1.5), encoded by YEPA_RS00405 or WP_005166224.1.
- 1-Acyl-sn-glycero-3-phosphoglycerol (n-C12:0) + H2O => laurate + Glycerophosphoglycerol + H+ in the cytosol. Lysophospholipase L1 (2-acylglycerophosphoglycerol, n-C12:0) (EC 3.1.1.5), encoded by WP_005166224.1 or YEPA_RS00405.
- Glycerophosphoglycerol + H2O => Glycerol 3-phosphate + Glycerol + H+ in the cytosol. Glycerophosphodiester phosphodiesterase (Glycerophosphoglycerol) (EC 3.1.4.46), encoded by (WP_005163903.1 or WP_005163980.1 or YEPA_RS17215 or YEPA_RS05595 or YEPA_RS00215) or YEPA_RS00395.
- 1-Acyl-sn-glycero-3-phosphoglycerol (n-C14:0) + H2O => Glycerophosphoglycerol + H+ + tetradecanoate (n-C14:0) in the cytosol. Lysophospholipase L1 (2-acylglycerophosphoglycerol, n-C14:0) (EC 3.1.1.5), encoded by YEPA_RS00405 or WP_005166224.1.
- 1-Acyl-sn-glycero-3-phosphoglycerol (n-C14:1) + H2O => Glycerophosphoglycerol + H+ + tetradecenoate (n-C14:1) in the cytosol. Lysophospholipase L1 (2-acylglycerophosphoglycerol, n-C14:1) (EC 3.1.1.5), encoded by WP_005166224.1 or YEPA_RS00405.
- 1-Acyl-sn-glycero-3-phosphoglycerol (n-C16:0) + H2O => Glycerophosphoglycerol + H+ + Hexadecanoate (n-C16:0) in the cytosol. Lysophospholipase L1 (2-acylglycerophosphoglycerol, n-C16:0) (EC 3.1.1.5), encoded by WP_005166224.1 or YEPA_RS00405.
- 1-Acyl-sn-glycero-3-phosphoglycerol (n-C16:1) + H2O => Glycerophosphoglycerol + H+ + Hexadecenoate (n-C16:1) in the cytosol. Lysophospholipase L1 (2-acylglycerophosphoglycerol, n-C16:1) (EC 3.1.1.5), encoded by YEPA_RS00405 or WP_005166224.1.
- 1-Acyl-sn-glycero-3-phosphoglycerol (n-C18:0) + H2O => Glycerophosphoglycerol + H+ + octadecanoate (n-C18:0) in the cytosol. Lysophospholipase L1 (2-acylglycerophosphoglycerol, n-C18:0) (EC 3.1.1.5), encoded by YEPA_RS00405 or WP_005166224.1.
- 1-Acyl-sn-glycero-3-phosphoglycerol (n-C18:1) + H2O => Glycerophosphoglycerol + H+ + octadecenoate (n-C18:1) in the cytosol. Lysophospholipase L1 (2-acylglycerophosphoglycerol, n-C18:1) (EC 3.1.1.5), encoded by YEPA_RS00405 or WP_005166224.1.
- 2-dodecanoyl-sn-glycerol 3-phosphate + H2O => laurate + Glycerol 3-phosphate + 2 H+ in the cytosol. Lysophospholipase L2 (2-acylglycerophosphotidate, n-C12:0) (EC 3.1.1.5), encoded by WP_005166224.1 or YEPA_RS00405.
- 2-tetradecanoyl-sn-glycerol 3-phosphate + H2O => Glycerol 3-phosphate + 2 H+ + tetradecanoate (n-C14:0) in the cytosol. Lysophospholipase L2 (2-acylglycerophosphotidate, n-C14:0) (EC 3.1.1.5), encoded by WP_005166224.1 or YEPA_RS00405.
- 2-tetradec-7-enoyl-sn-glycerol 3-phosphate + H2O => Glycerol 3-phosphate + 2 H+ + tetradecenoate (n-C14:1) in the cytosol. Lysophospholipase L2 (2-acylglycerophosphotidate, n-C14:1) (EC 3.1.1.5), encoded by YEPA_RS00405 or WP_005166224.1.
- 2-hexadecanoyl-sn-glycerol 3-phosphate + H2O => Glycerol 3-phosphate + 2 H+ + Hexadecanoate (n-C16:0) in the cytosol. Lysophospholipase L2 (2-acylglycerophosphotidate, n-C16:0) (EC 3.1.1.5), encoded by YEPA_RS00405 or WP_005166224.1.
- 2-hexadec-9-enoyl-sn-glycerol 3-phosphate + H2O => Glycerol 3-phosphate + 2 H+ + Hexadecenoate (n-C16:1) in the cytosol. Lysophospholipase L2 (2-acylglycerophosphotidate, n-C16:1) (EC 3.1.1.5), encoded by YEPA_RS00405 or WP_005166224.1.
- 2-octadecanoyl-sn-glycerol 3-phosphate + H2O => Glycerol 3-phosphate + 2 H+ + octadecanoate (n-C18:0) in the cytosol. Lysophospholipase L2 (2-acylglycerophosphotidate, n-C18:0) (EC 3.1.1.5), encoded by WP_005166224.1 or YEPA_RS00405.
- 2-octadec-11-enoyl-sn-glycerol 3-phosphate + H2O => Glycerol 3-phosphate + 2 H+ + octadecenoate (n-C18:1) in the cytosol. Lysophospholipase L2 (2-acylglycerophosphotidate, n-C18:1) (EC 3.1.1.5), encoded by WP_005166224.1 or YEPA_RS00405.
- 2-Acyl-sn-glycero-3-phosphoethanolamine (n-C12:0) + H2O => laurate + sn-Glycero-3-phosphoethanolamine + H+ in the cytosol. Lysophospholipase L2 (2-acylglycerophosphoethanolamine, n-C12:0) (EC 3.1.1.5), encoded by YEPA_RS00405 or WP_005166224.1.
- 2-Acyl-sn-glycero-3-phosphoethanolamine (n-C14:0) + H2O => sn-Glycero-3-phosphoethanolamine + H+ + tetradecanoate (n-C14:0) in the cytosol. Lysophospholipase L2 (2-acylglycerophosphoethanolamine, n-C14:0) (EC 3.1.1.5), encoded by WP_005166224.1 or YEPA_RS00405.
- 2-Acyl-sn-glycero-3-phosphoethanolamine (n-C14:1) + H2O => sn-Glycero-3-phosphoethanolamine + H+ + tetradecenoate (n-C14:1) in the cytosol. Lysophospholipase L2 (2-acylglycerophosphoethanolamine, n-C14:1) (EC 3.1.1.5), encoded by YEPA_RS00405 or WP_005166224.1.
- 2-Acyl-sn-glycero-3-phosphoethanolamine (n-C16:0) + H2O => sn-Glycero-3-phosphoethanolamine + H+ + Hexadecanoate (n-C16:0) in the cytosol. Lysophospholipase L2 (2-acylglycerophosphoethanolamine, n-C16:0) (EC 3.1.1.5), encoded by YEPA_RS00405 or WP_005166224.1.
- 2-Acyl-sn-glycero-3-phosphoethanolamine (n-C16:1) + H2O => sn-Glycero-3-phosphoethanolamine + H+ + Hexadecenoate (n-C16:1) in the cytosol. Lysophospholipase L2 (2-acylglycerophosphoethanolamine, n-C16:1) (EC 3.1.1.5), encoded by YEPA_RS00405 or WP_005166224.1.
- 2-Acyl-sn-glycero-3-phosphoethanolamine (n-C18:0) + H2O => sn-Glycero-3-phosphoethanolamine + H+ + octadecanoate (n-C18:0) in the cytosol. Lysophospholipase L2 (2-acylglycerophosphoethanolamine, n-C18:0) (EC 3.1.1.5), encoded by YEPA_RS00405 or WP_005166224.1.
- 2-Acyl-sn-glycero-3-phosphoethanolamine (n-C18:1) + H2O => sn-Glycero-3-phosphoethanolamine + H+ + octadecenoate (n-C18:1) in the cytosol. Lysophospholipase L2 (2-acylglycerophosphoethanolamine, n-C18:1) (EC 3.1.1.5), encoded by YEPA_RS00405 or WP_005166224.1.
- 2-Acyl-sn-glycero-3-phosphoglycerol (n-C12:0) + H2O => laurate + Glycerophosphoglycerol + H+ in the cytosol. Lysophospholipase L2 (2-acylglycerophosphoglycerol, n-C12:0) (EC 3.1.1.5), encoded by YEPA_RS00405 or WP_005166224.1.
- 2-Acyl-sn-glycero-3-phosphoglycerol (n-C14:0) + H2O => Glycerophosphoglycerol + H+ + tetradecanoate (n-C14:0) in the cytosol. Lysophospholipase L2 (2-acylglycerophosphoglycerol, n-C14:0) (EC 3.1.1.5), encoded by WP_005166224.1 or YEPA_RS00405.
- 2-Acyl-sn-glycero-3-phosphoglycerol (n-C14:1) + H2O => Glycerophosphoglycerol + H+ + tetradecenoate (n-C14:1) in the cytosol. Lysophospholipase L2 (2-acylglycerophosphoglycerol, n-C14:1) (EC 3.1.1.5), encoded by YEPA_RS00405 or WP_005166224.1.
- 2-Acyl-sn-glycero-3-phosphoglycerol (n-C16:0) + H2O => Glycerophosphoglycerol + H+ + Hexadecanoate (n-C16:0) in the cytosol. Lysophospholipase L2 (2-acylglycerophosphoglycerol, n-C16:0) (EC 3.1.1.5), encoded by YEPA_RS00405 or WP_005166224.1.
- 2-Acyl-sn-glycero-3-phosphoglycerol (n-C16:1) + H2O => Glycerophosphoglycerol + H+ + Hexadecenoate (n-C16:1) in the cytosol. Lysophospholipase L2 (2-acylglycerophosphoglycerol, n-C16:1) (EC 3.1.1.5), encoded by WP_005166224.1 or YEPA_RS00405.
- 2-Acyl-sn-glycero-3-phosphoglycerol (n-C18:0) + H2O => Glycerophosphoglycerol + H+ + octadecanoate (n-C18:0) in the cytosol. Lysophospholipase L2 (2-acylglycerophosphoglycerol, n-C18:0) (EC 3.1.1.5), encoded by WP_005166224.1 or YEPA_RS00405.
- 2-Acyl-sn-glycero-3-phosphoglycerol (n-C18:1) + H2O => Glycerophosphoglycerol + H+ + octadecenoate (n-C18:1) in the cytosol. Lysophospholipase L2 (2-acylglycerophosphoglycerol, n-C18:1) (EC 3.1.1.5), encoded by YEPA_RS00405 or WP_005166224.1.
- H2O + Serine phosphoethanolamine <=> O-phosphonatoethanaminium(1-) + H+ + L-serine in the cytosol. Serine-phosphoethanolamine ethanolaminephosphohydrolase, encoded by YEPA_RS18840 or WP_005163397.1 or YEPA_RS15860.
- CTP + O-phosphonatoethanaminium(1-) + H+ => CDP-ethanolamine(1-) + Diphosphate in the cytosol. Phosphoethanolamine Cytidyltransferase (EC 2.7.7.14), encoded by YEPA_RS16255.
- 1-alkyl 2-acylglycerol + CDP-ethanolamine(1-) + H+ => 1-alkyl 2-acylglycerol 3-phosphoethanolamine + CMP + H2O in the cytosol. Alkyl Acylglycerol Phosphoethanolamine Transferase, encoded by WP_005156870.1 or YEPA_RS09205.
- S-Adenosyl-L-methionine + O-phosphonatoethanaminium(1-) <=> N-methylethanolaminium phosphate(1-) + S-Adenosyl-L-homocysteine + H+ in the cytosol. S-Adenosyl-L-Methionine:Ethanolamine-Phosphate N-Methyltransferase (EC 2.1.1.103), encoded by WP_005157412.1 or WP_005157725.1 or WP_005166100.1.
- N-methylethanolaminium phosphate(1-) + CTP + H+ <=> CDP-N-methylethanolamine + Diphosphate in the cytosol. CTP:N-methylethanolamine-phosphate cytidylyltransferase, encoded by YEPA_RS17890 or WP_005163297.1.

Subsystem: Glycerophospholipid metabolism